One subsystem of 1196176.3 (emmamglass/PATHGENN), a genome-scale metabolic model of Listeria monocytogenes serotype 1/2a str. 88-0478: 39 reactions and 18 genes.
The model file names no subsystems; reactions are grouped by the subsystem or pathway that their identifiers have in BiGG, VMH, KEGG or MetaCyc, so a group may be only a fragment of its pathway.
The model names genes by KEGG entries, such as lmo:lmo0970. These are probably homologs, not this organism's own genes.

reaction | equation | compartment | EC | gene rule | PMID
C-acyltransferase(decarboxylating, oxoacyl- and enoyl-reducing) | Myristoyl-ACP + NAD <=> (2E)-Tetradecenoyl-[acp] + NADH + 2 H+ | cytosol | 1.3.1.9, 2.3.1.86 | lmo:lmo0970 or lmo:lmo0814 or bcir:C2I06_01495 | -
C-acyltransferase(decarboxylating, oxoacyl- and enoyl-reducing and | NADP + Myristoyl-ACP <=> NADPH + 2 H+ + (2E)-Tetradecenoyl-[acp] | cytosol | 1.3.1.10, 2.3.1.85 | lmo:lmo0970 or lmo:lmo1688 | -
Fatty-Acid Synthase | HMA <=> H2O + (2E)-Tetradecenoyl-[acp] | cytosol | 2.3.1.85, 2.3.1.86, 4.2.1.59 | lmo:lmo2524 | -
ACCOACr | ATP + Acetyl-CoA + H2CO3 => Malonyl-CoA + ADP + Phosphate + H+ | cytosol | 6.4.1.2 | lmo:lmo1573 or lmo:lmo1356 or lmo:lmo1357 or lmo:lmo1572 | -
FabD | ACP + H+ + Malonyl-CoA <=> Malonyl-acyl-carrierprotein- + CoA | cytosol | 2.3.1.39, 2.3.1.85, 2.3.1.86 | lmn:LM5578_2010 | -
3-oxo-hexanoyl-[acyl-carrier protein] synthase | Butyryl-ACP + Malonyl-acyl-carrierprotein- <=> CO2 + 3-Oxohexanoyl-[acp] + ACP | cytosol | 2.3.1.179, 2.3.1.180, 2.3.1.41 | lmo:lmo2201 | -
3-Hydroxyhexanoyl-[Acyl-Carrier Protein] Reductase | D-3-Hydroxyhexanoyl-[acp] + NADP <=> 3-Oxohexanoyl-[acp] + NADPH | cytosol | 1.1.1.100, 2.3.1.85, 2.3.1.86 | lmn:LM5578_0042 or lmn:LM5578_2009 or spoa:EQM13_17665 or lmn:LM5578_1535 or mhg:MHY_17600 | -
3-oxoacyl-[acyl-carrier-protein] synthase | Myristoyl-ACP + Malonyl-acyl-carrierprotein- <=> CO2 + 3-oxohexadecanoyl-acp + ACP | cytosol | 2.3.1.179, 2.3.1.180, 2.3.1.41 | lmo:lmo2201 | -
(3R)-3-Hydroxypalmitoyl-[acyl-carrier-protein]:NADP+ oxidoreductase | R-3-hydroxypalmitoyl-acyl-carrierprotein- + NADP + 2 H+ <=> 3-oxohexadecanoyl-acp + NADPH | cytosol | 1.1.1.100, 2.3.1.85, 2.3.1.86 | lmn:LM5578_0042 or lmn:LM5578_2009 or spoa:EQM13_17665 or lmn:LM5578_1535 or mhg:MHY_17600 | -
3-oxo-decanoyl-[acyl-carrier protein] synthase | Octanoyl-ACP + Malonyl-acyl-carrierprotein- <=> CO2 + 3-oxodecanoyl-acp + ACP | cytosol | 2.3.1.179, 2.3.1.180, 2.3.1.41 | lmo:lmo2201 | -
(3R)-3-Hydroxydecanoyl-[acyl-carrier-protein]:NADP+ oxidoreductase | (R)-3-Hydroxydecanoyl-[acyl-carrier protein] + NADP <=> 3-oxodecanoyl-acp + NADPH + H+ | cytosol | 1.1.1.100, 2.3.1.85, 2.3.1.86 | lmn:LM5578_0042 or lmn:LM5578_2009 or spoa:EQM13_17665 or lmn:LM5578_1535 or mhg:MHY_17600 | -
Beta-Ketoacyl-Acp Synthetase | Dodecanoyl-ACP + Malonyl-acyl-carrierprotein- <=> CO2 + 3-oxotetradecanoyl-acp + ACP | cytosol | 2.3.1.179, 2.3.1.180, 2.3.1.41 | lmo:lmo2201 | -
3-Oxo-Meristoyl-[Acyl-Carrier Protein] Reductase | HMA + NADP <=> 3-oxotetradecanoyl-acp + NADPH | cytosol | 1.1.1.100, 2.3.1.85, 2.3.1.86 | lmn:LM5578_0042 or lmn:LM5578_2009 or spoa:EQM13_17665 or lmn:LM5578_1535 or mhg:MHY_17600 | -
3-oxo-octanoyl-[acyl-carrier protein] synthase | H+ + Hexanoyl-ACP + Malonyl-acyl-carrierprotein- <=> CO2 + 3-oxooctanoyl-acp + ACP | cytosol | 2.3.1.179, 2.3.1.180, 2.3.1.41 | lmo:lmo2201 | -
(3R)-3-Hydroxyoctanoyl-[acyl-carrier-protein]:NADP+ oxidoreductase | (R)-3-Hydroxyoctanoyl-[acyl-carrier protein] + NADP <=> 3-oxooctanoyl-acp + NADPH + H+ | cytosol | 1.1.1.100, 2.3.1.85, 2.3.1.86 | lmn:LM5578_0042 or lmn:LM5578_2009 or spoa:EQM13_17665 or lmn:LM5578_1535 or mhg:MHY_17600 | -
Acetoacetyl-[Acyl-Carrier Protein] Synthase | Acetyl-ACP + Malonyl-acyl-carrierprotein- <=> CO2 + Acetoacetyl-ACP + ACP | cytosol | 2.3.1.179, 2.3.1.180, 2.3.1.41 | lmo:lmo2201 | -
(3R)-3-Hydroxybutanoyl-[acyl-carrier protein]:NADP+ oxidoreductase | (R)-3-Hydroxybutanoyl-[acyl-carrier protein] + NADP <=> Acetoacetyl-ACP + NADPH | cytosol | 1.1.1.100, 2.3.1.85, 2.3.1.86 | lmn:LM5578_0042 or lmn:LM5578_2009 or spoa:EQM13_17665 or lmn:LM5578_1535 or mhg:MHY_17600 | -
3-oxo-dodecanoyl-[acyl-carrier protein] synthase | Decanoyl-ACP + Malonyl-acyl-carrierprotein- <=> CO2 + 3-oxododecanoyl-acp + ACP | cytosol | 2.3.1.179, 2.3.1.180, 2.3.1.41 | lmo:lmo2201 | -
3-Oxo-Dodecanoyl-[Acyl-Carrier Protein] Reductase | D-3-Hydroxydodecanoyl-[acp] + NADP <=> 3-oxododecanoyl-acp + NADPH | cytosol | 1.1.1.100, 2.3.1.85, 2.3.1.86 | lmn:LM5578_0042 or lmn:LM5578_2009 or spoa:EQM13_17665 or lmn:LM5578_1535 or mhg:MHY_17600 | -
3-Oxoacyl-[Acyl-Carrier-Protein] Synthase Homolog | H+ + hexadecanoyl-acp + Malonyl-acyl-carrierprotein- <=> 3-Oxostearoyl-[acp] + CO2 + ACP | cytosol | 2.3.1.-, 2.3.1.179, 2.3.1.41 | lmo:lmo2201 | -
Acyl-Coenzyme A Ligase | ATP + CoA + Palmitate => PPi + AMP + H+ + Palmitoyl-CoA | cytosol | 6.2.1.3 | ipo:Ilyop_2170 or bgm:CAL15_20670 | -
Fatty-Acid Synthase | (R)-3-Hydroxyoctanoyl-[acyl-carrier protein] <=> H2O + (2E)-Octenoyl-[acp] | cytosol | 2.3.1.85, 2.3.1.86, 4.2.1.58 | lmo:lmo2524 | -
Enoyl-[Acyl-Carrier-Protein] Reductase (Nadph) (N-C8:0) | (2E)-Octenoyl-[acp] + NADPH + H+ <=> Octanoyl-ACP + NADP | cytosol | 1.3.1.10, 1.3.1.39, 2.3.1.85 | lmo:lmo0970 or lmo:lmo1688 | -
Trans Oct-2-Enoyl-[Acp] Reductase | NAD + Octanoyl-ACP <=> NADH + H+ + (2E)-Octenoyl-[acp] | cytosol | 1.3.1.9, 2.3.1.86 | lmo:lmo0970 or lmo:lmo0814 or bcir:C2I06_01495 | -
Fatty-Acid Synthase | D-3-Hydroxyhexanoyl-[acp] <=> H2O + (2E)-Hexenoyl-[acp] | cytosol | 2.3.1.85, 2.3.1.86, 4.2.1.58 | lmo:lmo2524 | -
Enoyl-[Acyl-Carrier-Protein] Reductase (Nadph) (N-C6:0) | (2E)-Hexenoyl-[acp] + NADPH + H+ <=> Hexanoyl-ACP + NADP | cytosol | 1.3.1.10, 1.3.1.39, 2.3.1.85 | lmo:lmo0970 or lmo:lmo1688 | -
Trans Hex-2-Enoyl-[Acp]-Reductase | NAD + Hexanoyl-ACP <=> NADH + H+ + (2E)-Hexenoyl-[acp] | cytosol | 1.3.1.9, 2.3.1.86 | lmo:lmo0970 or lmo:lmo0814 or bcir:C2I06_01495 | -
Fatty-Acid Synthase | (R)-3-Hydroxydecanoyl-[acyl-carrier protein] <=> H2O + H+ + (2E)-Decenoyl-[acp] | cytosol | 2.3.1.85, 2.3.1.86, 4.2.1.58 | lmo:lmo2524 | -
2enoyl-acp reductase (c10:0) | Decanoyl-ACP + NAD <=> (2E)-Decenoyl-[acp] + NADH + 2 H+ | cytosol | 1.3.1.9, 2.3.1.86 | lmo:lmo0970 or lmo:lmo0814 or bcir:C2I06_01495 | -
Enoyl-[Acyl-Carrier-Protein] Reductase (Nadph) (N-C10:0) | NADPH + 2 H+ + (2E)-Decenoyl-[acp] <=> NADP + Decanoyl-ACP | cytosol | 1.3.1.10, 2.3.1.85 | lmo:lmo0970 or lmo:lmo1688 | -
Crotonoyl-[Acyl-Carrier-Protein] Hydratase | (R)-3-Hydroxybutanoyl-[acyl-carrier protein] <=> H2O + But-2-enoyl-[acyl-carrier protein] | cytosol | 4.2.1.58 | lmo:lmo2524 | -
2enoyl-acp reductase (c4:0) | Butyryl-ACP + NAD <=> But-2-enoyl-[acyl-carrier protein] + NADH + 2 H+ | cytosol | 1.3.1.9, 2.3.1.86 | lmo:lmo0970 or lmo:lmo0814 or bcir:C2I06_01495 | -
Enoyl-[Acyl-Carrier-Protein] Reductase (Nadph) (N-C4:0) | NADPH + 2 H+ + But-2-enoyl-[acyl-carrier protein] <=> NADP + Butyryl-ACP | cytosol | 1.3.1.10 | lmo:lmo0970 or lmo:lmo1688 | -
Fatty-Acid Synthase | D-3-Hydroxydodecanoyl-[acp] <=> H2O + (2E)-Dodecenoyl-[acp] | cytosol | 2.3.1.85, 2.3.1.86, 4.2.1.58 | lmo:lmo2524 | -
Trans Dodec-2-Enoyl-[Acp] Reductase | Dodecanoyl-ACP + NAD <=> (2E)-Dodecenoyl-[acp] + NADH + 2 H+ | cytosol | 1.3.1.9, 2.3.1.86 | lmo:lmo0970 or lmo:lmo0814 or bcir:C2I06_01495 | -
Enoyl-[Acyl-Carrier-Protein] Reductase (Nadph) (N-C12:0) | NADPH + 2 H+ + (2E)-Dodecenoyl-[acp] <=> NADP + Dodecanoyl-ACP | cytosol | 1.3.1.10, 1.3.1.39, 2.3.1.85 | lmo:lmo0970 or lmo:lmo1688 | -
Fatty-Acid Synthase | 2 H+ + R-3-hydroxypalmitoyl-acyl-carrierprotein- <=> H2O + (2E)-Hexadecenoyl-[acp] | cytosol | 2.3.1.85, 2.3.1.86, 4.2.1.61 | lmo:lmo2524 | -
Hexadecanoyl-[Acyl-Carrier Protein:Malonyl-Coa | (2E)-Hexadecenoyl-[acp] + NADPH + H+ <=> hexadecanoyl-acp + NADP | cytosol | 1.3.1.10, 2.3.1.85 | lmo:lmo0970 or lmo:lmo1688 | -
2enoyl-acp reductase (c16:0) | NAD + hexadecanoyl-acp <=> NADH + H+ + (2E)-Hexadecenoyl-[acp] | cytosol | 1.3.1.9, 2.3.1.86 | lmo:lmo0970 or lmo:lmo0814 or bcir:C2I06_01495 | -

Genes: lmo:lmo0970, lmo:lmo1688, lmo:lmo0814, bcir:C2I06_01495, lmo:lmo1573, lmo:lmo1356, lmo:lmo1357, lmo:lmo1572, lmn:LM5578_0042, lmn:LM5578_2009, spoa:EQM13_17665, lmn:LM5578_1535, mhg:MHY_17600, ipo:Ilyop_2170, bgm:CAL15_20670, lmo:lmo2524, lmn:LM5578_2010, lmo:lmo2201

Subsystem: Fatty acid biosynthesis